Pseudomonas_aeruginosa_BLD14_SEED_model (liaochen1988/Source_code_for_Pseudomonas_Metabolomics_Paper): Fructose and mannose metabolism
Organism: Pseudomonas aeruginosa
10 reactions and 14 genes.
The model file names no subsystems; reactions are grouped by the subsystem or pathway that their identifiers have in BiGG, VMH, KEGG or MetaCyc, so a group may be only a fragment of its pathway.

- ATP + D-fructose-1-phosphate <=> ADP + H+ + D-fructose-1,6-bisphosphate in the cytosol_0. ATP:D-fructose-1-phosphate 6-phosphotransferase (EC 2.7.1.56), encoded by fig|287.6640.peg.1526 and unknown gene.
- ATP + L-Fucose <=> ADP + H+ + L-Fucose 1-phosphate in the cytosol_0. ATP:6-deoxy-L-galactose 1-phosphotransferase (EC 2.7.1.52), encoded by fig|287.6640.peg.1526.
- D-fructose-1-phosphate <=> Glycerone-phosphate + D-Glyceraldehyde in the cytosol_0. D-Fructose 1-phosphate D-glyceraldehyde-3-phosphate-lyase (EC 4.1.2.13), encoded by fig|287.6640.peg.627.
- L-Rhamnulose 1-phosphate <=> Glycerone-phosphate + L-Lactaldehyde in the cytosol_0. L-Rhamnulose-1-phosphate lactaldehyde-lyase (EC 4.1.2.19), encoded by fig|287.6640.peg.1468 or fig|287.6640.peg.2363.
- ATP + D-Glyceraldehyde <=> ADP + H+ + Glyceraldehyde3-phosphate in the cytosol_0. ATP:D-glyceraldehyde 3-phosphotransferase (EC 2.7.1.28), encoded by fig|287.6640.peg.4711.
- NAD + D-Mannitol <=> NADH + H+ + D-Fructose in the cytosol_0. D-Mannitol:NAD+ 2-oxidoreductase (EC 1.1.1.11, 1.1.1.124, 1.1.1.138), encoded by fig|287.6640.peg.3203.
- D-mannose-6-phosphate <=> D-Mannose1-phosphate in the cytosol_0. D-Mannose 6-phosphate 1,6-phosphomutase (EC 5.4.2.8), encoded by fig|287.6640.peg.2226 or fig|287.6640.peg.6350.
- GTP + D-Mannose1-phosphate <=> PPi + GDP-mannose in the cytosol_0. GTP:alpha-D-mannose-1-phosphate guanylyltransferase (EC 2.7.7.13), encoded by (fig|287.6640.peg.3319 or fig|287.6640.peg.6485 or fig|287.6640.peg.1536) or (fig|287.6640.peg.3319 or fig|287.6640.peg.6485 or fig|287.6640.peg.1536).
- GDP-mannose => H2O + GDP-4-dehydro-D-rhamnose in the cytosol_0. GDP mannose 4 6 hydro lyase GDP 4 dehydro 6 deoxy D mannose forming (EC 4.2.1.47), encoded by fig|287.6640.peg.6487 or fig|287.6640.peg.6486.
- H2O + 2 NAD + GDP-mannose <=> 2 NADH + 3 H+ + GDP-D-mannuronate in the cytosol_0. GDP-D-mannose:NAD+ 6-oxidoreductase (EC 1.1.1.132), encoded by fig|287.6640.peg.1548 or fig|287.6640.peg.1548.

Genes: fig|287.6640.peg.6487, fig|287.6640.peg.6486, fig|287.6640.peg.3319, fig|287.6640.peg.6485, fig|287.6640.peg.1536, fig|287.6640.peg.4711, fig|287.6640.peg.1526, fig|287.6640.peg.1548, fig|287.6640.peg.627, fig|287.6640.peg.3203, fig|287.6640.peg.1468, fig|287.6640.peg.2363, fig|287.6640.peg.2226, fig|287.6640.peg.6350